Phenylalanine, tyrosine and tryptophan biosynthesis in Rhodospirillum rubrum F11
Subsystem of Path2Models BMID000000142546, a genome-scale metabolic model of Rhodospirillum rubrum F11. It holds 30 reactions and 20 genes.
The model assigns no subsystems; reactions are grouped by the KEGG pathway of their KEGG reaction, so a group may be only a fragment of its pathway. Arrows are two-way because the pipeline did not curate directions.

- H2O + D-glyceraldehyde 3-phosphate + L-tryptophan zwitterion <=> L-serine + (1S,2R)-1-C-(indol-3-yl)glycerol 3-phosphate(2-) in the intracellular. L-serine hydro-lyase [adding 1-C-(indol-3-yl)glycerol 3-phosphate; L-tryptophan and glyceraldehyde-3-phosphate-forming] (EC 4.2.1.20), encoded by F11_10170 or F11_17560 or F11_17565.
- indole + D-glyceraldehyde 3-phosphate <=> (1S,2R)-1-C-(indol-3-yl)glycerol 3-phosphate(2-) in the intracellular. (1S,2R)-1-C-(indol-3-yl)glycerol 3-phosphate D-glyceraldehyde-3-phosphate-lyase (EC 4.1.2.8, 4.2.1.20), encoded by F11_17565.
- H(+) + 1-(2-carboxylatophenylamino)-1-deoxy-D-ribulose 5-phosphate(3-) <=> CO(2) + H2O + (1S,2R)-1-C-(indol-3-yl)glycerol 3-phosphate(2-) in the intracellular. 1-(2-Carboxyphenylamino)-1-deoxy-D-ribulose-5-phosphate carboxy-lyase(cyclizing) (EC 4.1.1.48), encoded by F11_09750.
- H(+) + prephenate <=> CO(2) + H2O + keto-phenylpyruvate in the intracellular. prephenate hydro-lyase (decarboxylating; phenylpyruvate-forming) (EC 1.3.1.12, 4.2.1.51, 4.2.1.91), encoded by F11_16200.
- H(+) + L-arogenate(1-) <=> CO(2) + H2O + L-phenylalanine in the intracellular. L-arogenate hydro-lyase (decarboxylating; L-phenylalanine-forming) (EC 4.2.1.51, 4.2.1.91), encoded by F11_16200.
- prephenate + NAD(+) <=> NADH(2-) + CO(2) + 3-(4-hydroxyphenyl)pyruvate in the intracellular. Prephenate:NAD+ oxidoreductase(decarboxylating) (EC 1.3.1.12, 1.3.1.43, 1.3.1.52), encoded by F11_16720.
- 2-oxoglutarate + L-tyrosine zwitterion <=> 3-(4-hydroxyphenyl)pyruvate + L-glutamate in the intracellular. L-tyrosine:2-oxoglutarate aminotransferase (EC 2.6.1.1, 2.6.1.5, 2.6.1.57, 2.6.1.9), encoded by F11_05855 or F11_16725.
- CO(2) + 3-(4-hydroxyphenyl)pyruvate + NADPH <=> NADP(+) + prephenate in the intracellular. Prephenate:NADP+ oxidoreductase(decarboxylating) (EC 1.3.1.13, 1.3.1.43), encoded by F11_16720.
- H(+) + NADPH + 3-Dehydroshikimate <=> NADP(+) + shikimate in the intracellular. Shikimate:NADP+ 3-oxidoreductase (EC 1.1.1.25, 1.1.1.282), encoded by F11_18490.
- CO(2) + NADPH + L-tyrosine zwitterion <=> NADP(+) + L-arogenate(1-) in the intracellular. L-arogenate:NADP+ oxidoreductase (EC 1.3.1.43, 1.3.1.78, 1.3.1.79), encoded by F11_16720.
- NADH(2-) + CO(2) + L-tyrosine zwitterion <=> L-arogenate(1-) + NAD(+) in the intracellular. L-arogenate:NAD+ oxidoreductase (EC 1.3.1.43, 1.3.1.79), encoded by F11_16720.
- H2O + NAD(+) + L-phenylalanine <=> H(+) + NADH(2-) + NH4(+) + keto-phenylpyruvate in the intracellular. L-phenylalanine:NAD+ oxidoreductase (deaminating) (EC 1.4.1.20, 1.4.1.9), encoded by F11_05855 or F11_16725.
- H(+) + NADH(2-) + 3-Dehydroshikimate <=> shikimate + NAD(+) in the intracellular. shikimate:NAD+ 3-oxidoreductase (EC 1.1.1.-, 1.1.1.25, 1.1.1.282), encoded by F11_18490.
- H(+) + 3-phosphoshikimate + ADP <=> ATP + shikimate in the intracellular. ATP:shikimate 3-phosphotransferase (EC 2.7.1.71), encoded by F11_19135.
- 3-Dehydroshikimate + pyrroloquinoline quinol(3-) <=> pyrroloquinoline quinone + shikimate in the intracellular. Shikimate:pyrroloquinoline-quinone 3-oxidoreductase (EC 1.1.5.8, 1.1.99.25), encoded by F11_18490.
- H(+) + anthranilate + H2O + pyruvate <=> NH4(+) + chorismate(2-) in the intracellular. chorismate pyruvate-lyase (amino-accepting; anthranilate-forming) (EC 4.1.3.27), encoded by F11_09720 or F11_09740 or F11_18155.
- chorismate(2-) + phosphate <=> 5-O-(1-carboxylatovinyl)-3-phosphonatoshikimate in the intracellular. 5-O-(1-Carboxyvinyl)-3-phosphoshikimate phosphate-lyase (chorismate-forming) (EC 4.2.3.5), encoded by F11_13480.
- 3-phosphoshikimate + phosphoenolpyruvate <=> 5-O-(1-carboxylatovinyl)-3-phosphonatoshikimate + phosphate in the intracellular. Phosphoenolpyruvate:3-phosphoshikimate 5-O-(1-carboxyvinyl)-transferase (EC 2.5.1.19), encoded by F11_01490.
- H(+) + anthranilate + pyruvate + L-glutamate <=> chorismate(2-) + L-glutamine zwitterion in the intracellular. Chorismate pyruvate-lyase (amino-accepting) (EC 4.1.3.27), encoded by F11_09720 or F11_09740 or F11_18155.
- H2O + dioxygen + L-phenylalanine <=> NH4(+) + keto-phenylpyruvate + hydrogen peroxide in the intracellular. L-Phenylalanine:oxygen oxidoreductase (deaminating) (EC 1.4.3.2), encoded by F11_05855 or F11_16725.
- H(+) + H2O + dioxygen + L-tyrosine zwitterion <=> H(+) + NH4(+) + 3-(4-hydroxyphenyl)pyruvate + hydrogen peroxide in the intracellular. L-Tyrosine:oxygen oxidoreductase (deaminating) (EC 1.4.3.2), encoded by F11_05855 or F11_16725.
- pyruvate + L-tyrosine zwitterion <=> 3-(4-hydroxyphenyl)pyruvate + L-alanine zwitterion in the intracellular. L-tyrosine:pyruvate aminotransferase (EC 2.6.1.58), encoded by F11_05855 or F11_16725.
- pyruvate + L-phenylalanine <=> keto-phenylpyruvate + L-alanine zwitterion in the intracellular. L-phenylalanine:pyruvate aminotransferase (EC 2.6.1.58), encoded by F11_05855 or F11_16725.
- 2-oxoglutarate + L-phenylalanine <=> keto-phenylpyruvate + L-glutamate in the intracellular. L-Phenylalanine:2-oxoglutarate aminotransferase (EC 2.6.1.1, 2.6.1.24, 2.6.1.42, 2.6.1.5, 2.6.1.57, 2.6.1.58, 2.6.1.60, 2.6.1.7, 2.6.1.9), encoded by F11_16725 or F11_05855.
- H2O + L-tryptophan zwitterion <=> indole + L-serine in the intracellular. L-serine hydro-lyase (adding indole; L-tryptophan-forming) (EC 4.2.1.122, 4.2.1.20), encoded by F11_10170 or F11_17560 or F11_17565.
- H2O + D-erythrose 4-phosphate(2-) + phosphoenolpyruvate <=> 7-phospho-2-dehydro-3-deoxy-D-arabino-heptonate + phosphate in the intracellular. Phosphoenolpyruvate:D-erythrose-4-phosphate C-(1-carboxyvinyl)transferase (phosphate hydrolysing, 2-carboxy-2-oxoethyl-forming) (EC 2.5.1.54, 4.1.2.15), encoded by F11_03500.
- (-)-3-dehydroquinate + phosphate <=> 7-phospho-2-dehydro-3-deoxy-D-arabino-heptonate in the intracellular. 2-Dehydro-3-deoxy-D-arabino-heptonate 7-phosphate phosphate-lyase (cyclyzing) (EC 4.2.3.4, 4.6.1.3), encoded by F11_19140.
- anthranilate + 5-phosphoribosyl diphosphate <=> diphosphate(3-) + N-(5-phosphonato-beta-D-ribosyl)anthranilate in the intracellular. N-(5-Phospho-D-ribosyl)anthranilate:pyrophosphate phosphoribosyl-transferase (EC 2.4.2.18), encoded by F11_09745.
- N-(5-phosphonato-beta-D-ribosyl)anthranilate <=> 1-(2-carboxylatophenylamino)-1-deoxy-D-ribulose 5-phosphate(3-) in the intracellular. N-(5-Phospho-beta-D-ribosyl)anthranilate ketol-isomerase (EC 5.3.1.24), encoded by F11_17550.
- H2O + 3-Dehydroshikimate <=> (-)-3-dehydroquinate in the intracellular. 3-Dehydroquinate hydro-lyase (EC 4.2.1.10), encoded by F11_12500.